Path2Models BMID000000142830: Porphyrin and chlorophyll metabolism
Organism: Rickettsia prowazekii str. Breinl
11 reactions and 11 genes.
The model assigns no subsystems; reactions are grouped by the KEGG pathway of their KEGG reaction, so a group may be only a fragment of its pathway. Arrows are two-way because the pipeline did not curate directions.

reaction | equation | compartment | EC | gene rule | PMID
MNXR628_i: succinyl-CoA:glycine C-succinyltransferase (decarboxylating) | H(+) + glycine + succinyl-CoA(5-) <-> CoA + CO(2) + 5-aminolevulinate | intracellular | 2.3.1.37 | H375_6770 | -
MNXR4380_i: 5-aminolevulinate hydro-lyase (adding 5-aminolevulinate and cyclizing; porphobilinogen-forming) | H(+) + 2 H2O + porphobilinogen(1-) <-> 2 5-aminolevulinate | intracellular | 4.2.1.24 | H375_750 | -
MNXR1273_i: coproporphyrinogen-III:S-adenosyl-L-methionine oxidoreductase(decarboxylating) | 2 CO(2) + 2 5'-deoxyadenosine + protoporphyrinogen(2-) + 2 L-methionine zwitterion <-> 2 S-adenosyl-L-methionine + coproporphyrinogen III(4-) | intracellular | 1.3.99.22 | H375_4500 or H375_6330 | -
MNXR1272_i: Coproporphyrinogen:oxygen oxidoreductase(decarboxylating) | 2 H(+) + dioxygen + coproporphyrinogen III(4-) <-> 2 CO(2) + 2 H2O + protoporphyrinogen(2-) | intracellular | 1.3.3.3 | H375_6330 or H375_4500 | -
MNXR5288_i: Uroporphyrinogen-III carboxy-lyase | 4 H(+) + uroporphyrinogen III(8-) <-> 4 CO(2) + coproporphyrinogen III(4-) | intracellular | 4.1.1.37 | H375_6300 | -
MNXR5289_i: Uroporphyrinogen I carboxy-lyase | 4 H(+) + uroporphyrinogen I <-> 4 CO(2) + coproporphyrinogen I | intracellular | 4.1.1.37 | H375_6300 | -
MNXR55622_i: protoheme IX farnesyltransferase | H2O + heme b + Farnesyl diphosphate <-> diphosphate(3-) + ferroheme o | intracellular | 2.5.1.- | H375_2640 | -
MNXR2936_i: R07412 | ferroheme o <-> heme a | intracellular | - | H375_3600 | -
MNXR48752_i: L-glutamate:tRNA(Glu) ligase (AMP-forming) | ATP + L-glutamate + tRNA(Glu) <-> diphosphate(3-) + AMP + L-glutamyl-tRNA(Glu) | intracellular | 6.1.1.17, 6.1.1.24 | H375_2860 or H375_9100 | -
MNXR55401_i: protoheme ferro-lyase (protoporphyrin-forming) | 2 H(+) + heme b <-> Fe(2+) + Protoporphyrin | intracellular | 4.99.1.1 | H375_6310 | -
MNXR2980_i: porphobilinogen:(4-[2-carboxyethyl]-3-[carboxymethyl]pyrrol-2-yl)methyltransferase (hydrolysing) | H2O + 4 porphobilinogen(1-) <-> 4 NH4(+) + preuroporphyrinogen(8-) | intracellular | 2.5.1.61, 4.2.1.24, 4.3.1.8 | H375_1430 | -